Benzoate degradation - Chromobacterium phragmitis IIBBL 112-1
KEGG pathway chri00362
Organism: Chromobacterium phragmitis IIBBL 112-1 (Prokaryotes > Bacteria > Betaproteobacteria > Chromobacterium)
Derived from the reference map by orthology, which does not show that the pathway is active here.
Class: Metabolism > Xenobiotics biodegradation and metabolism

[Reactions]
* 2-Oxo-2,3-dihydrofuran-5-acetate => 3-Oxoadipate. 2-Oxo-2,3-dihydrofuran-5-acetate + H2O <=> 3-Oxoadipate (R02991, EC 3.1.1.24). Catalysed by 3-oxoadipate enol-lactonase: DK842_14215.
* Cyclohexane-1-carboxylate => trans-4-Hydroxycyclohexanecarboxylate. Cyclohexane-1-carboxylate + 2 Reduced ferredoxin + Oxygen + 2 H+ <=> trans-4-Hydroxycyclohexanecarboxylate + 2 Oxidized ferredoxin + H2O (R13327, EC 1.14.15.40). Catalysed by ferredoxin, 2Fe-2S: fdx (DK842_12975).
* 3-Oxoadipyl-CoA => Succinyl-CoA + Acetyl-CoA. Succinyl-CoA + Acetyl-CoA <=> CoA + 3-Oxoadipyl-CoA (R00829, EC 2.3.1.16). Catalysed by acetyl-CoA acyltransferase: DK842_20525.
* 3-Hydroxypimeloyl-CoA => 3-Oxopimeloyl-CoA. 3-Hydroxypimeloyl-CoA + NAD+ <=> 3-Oxopimeloyl-CoA + NADH + H+ (R05305, EC 1.1.1.35). Catalysed by 3-hydroxyacyl-CoA dehydrogenase: DK842_20530.
* 3-Oxopimeloyl-CoA => Glutaryl-CoA. 3-Oxopimeloyl-CoA + CoA <=> Glutaryl-CoA + Acetyl-CoA (R05586, EC 2.3.1.16). Catalysed by acetyl-CoA acyltransferase: DK842_20525.
* Glutaryl-CoA => Crotonoyl-CoA. Glutaryl-CoA + Electron-transferring flavoprotein <=> Crotonoyl-CoA + Reduced electron-transferring flavoprotein + CO2 (R02488, EC 1.3.8.6). Catalysed by glutaryl-CoA dehydrogenase: DK842_04645.
* (S)-3-Hydroxybutanoyl-CoA => Acetoacetyl-CoA. (S)-3-Hydroxybutanoyl-CoA + NADP+ <=> Acetoacetyl-CoA + NADPH + H+ (R01976, EC 1.1.1.157). Catalysed by 3-hydroxybutyryl-CoA dehydrogenase: DK842_17555.
* Acetoacetyl-CoA => Acetyl-CoA. 2 Acetyl-CoA <=> CoA + Acetoacetyl-CoA (R00238, EC 2.3.1.16, 2.3.1.9). Catalysed by acetyl-CoA C-acetyltransferase: DK842_20845, DK842_17565; acetyl-CoA acyltransferase: DK842_20525.
